Transport, Inner Membrane in an organism or community that the file does not name (part 1 of 2)
Subsystem of GCF_001425485 (apachecolab/GEM-Generation-Pipeline), a genome-scale metabolic model of an organism or community that the file does not name. It holds 233 reactions and 196 genes.
The model file names no subsystems; reactions are grouped by the subsystem or pathway that their identifiers have in BiGG, VMH, KEGG or MetaCyc, so a group may be only a fragment of its pathway.

- 1,2-Diacyl-sn-glycerol (didodecanoyl, n-C12:0) [periplasm] -> 1,2-Diacyl-sn-glycerol (didodecanoyl, n-C12:0) [cytosol]. 1,2 diacylglycerol transport via flipping (periplasm to cytoplasm, n-C12:0), no gene assigned. MetaNetX MNXR94675.
- 1,2-Diacyl-sn-glycerol (ditetradecanoyl, n-C14:0) [periplasm] -> 1,2-Diacyl-sn-glycerol (ditetradecanoyl, n-C14:0) [cytosol]. 1,2 diacylglycerol transport via flipping (periplasm to cytoplasm, n-C14:0), no gene assigned. MetaNetX MNXR94676.
- 1,2-Diacyl-sn-glycerol (ditetradec-7-enoyl, n-C14:1) [periplasm] -> 1,2-Diacyl-sn-glycerol (ditetradec-7-enoyl, n-C14:1) [cytosol]. 1,2 diacylglycerol transport via flipping (periplasm to cytoplasm, n-C14:1), no gene assigned. MetaNetX MNXR94677.
- 1,2-Diacyl-sn-glycerol (dihexadecanoyl, n-C16:0) [periplasm] -> 1,2-Diacyl-sn-glycerol (dihexadecanoyl, n-C16:0) [cytosol]. 1,2 diacylglycerol transport via flipping (periplasm to cytoplasm, n-C16:0), no gene assigned. MetaNetX MNXR94678.
- 1,2-Diacyl-sn-glycerol (dioctadecanoyl, n-C18:0) [periplasm] -> 1,2-Diacyl-sn-glycerol (dioctadecanoyl, n-C18:0) [cytosol]. 1,2 diacylglycerol transport via flipping (periplasm to cytoplasm, n-C18:0), no gene assigned. MetaNetX MNXR94680.
- 1,2-Diacyl-sn-glycerol (dioctadec-11-enoyl, n-C18:1) [periplasm] -> 1,2-Diacyl-sn-glycerol (dioctadec-11-enoyl, n-C18:1) [cytosol]. 1,2 diacylglycerol transport via flipping (periplasm to cytoplasm, n-C18:1), no gene assigned. MetaNetX MNXR94681.
- 2,5-diketo-D-gluconate [periplasm] + H+ [periplasm] -> 2,5-diketo-D-gluconate [cytosol] + H+ [cytosol]. 2 5 diketo D gluconate transport via proton symport  reversible  periplasm, no gene assigned.
- 2-hexadec-9-enoyl-sn-glycerol 3-phosphate [periplasm] -> 2-hexadec-9-enoyl-sn-glycerol 3-phosphate [cytosol]. 2-Acyl-sn-glycero-3-phosphatidate (n-C16:1) transporter via facilitated diffusion (periplasm), no gene assigned. MetaNetX MNXR94747.
- 2-Acyl-sn-glycero-3-phosphoethanolamine (n-C12:0) [periplasm] -> 2-Acyl-sn-glycero-3-phosphoethanolamine (n-C12:0) [cytosol]. 2-Acyl-sn-glycero-3-phosphoethanolamine (n-C12:0) transporter via facilitated diffusion (periplasm), no gene assigned. MetaNetX MNXR94750.
- 2-Acyl-sn-glycero-3-phosphoethanolamine (n-C14:1) [periplasm] -> 2-Acyl-sn-glycero-3-phosphoethanolamine (n-C14:1) [cytosol]. 2-Acyl-sn-glycero-3-phosphoethanolamine (n-C14:1) transporter via facilitated diffusion (periplasm), no gene assigned. MetaNetX MNXR94752.
- 2-Acyl-sn-glycero-3-phosphoethanolamine (n-C16:0) [periplasm] -> 2-Acyl-sn-glycero-3-phosphoethanolamine (n-C16:0) [cytosol]. 2-Acyl-sn-glycero-3-phosphoethanolamine (n-C16:0) transporter via facilitated diffusion (periplasm), no gene assigned. MetaNetX MNXR94753.
- 2-Acyl-sn-glycero-3-phosphoethanolamine (n-C16:1) [periplasm] -> 2-Acyl-sn-glycero-3-phosphoethanolamine (n-C16:1) [cytosol]. 2-Acyl-sn-glycero-3-phosphoethanolamine (n-C16:1) transporter via facilitated diffusion (periplasm), no gene assigned. MetaNetX MNXR94754.
- 2-Acyl-sn-glycero-3-phosphoethanolamine (n-C18:0) [periplasm] -> 2-Acyl-sn-glycero-3-phosphoethanolamine (n-C18:0) [cytosol]. 2-Acyl-sn-glycero-3-phosphoethanolamine (n-C18:0) transporter via facilitated diffusion (periplasm), no gene assigned. MetaNetX MNXR94755.
- 2-Acyl-sn-glycero-3-phosphoethanolamine (n-C18:1) [periplasm] -> 2-Acyl-sn-glycero-3-phosphoethanolamine (n-C18:1) [cytosol]. 2-Acyl-sn-glycero-3-phosphoethanolamine (n-C18:1) transporter via facilitated diffusion (periplasm), no gene assigned. MetaNetX MNXR94756.
- 2-Acyl-sn-glycero-3-phosphoglycerol (n-C12:0) [periplasm] -> 2-Acyl-sn-glycero-3-phosphoglycerol (n-C12:0) [cytosol]. 2-Acyl-sn-glycero-3-phosphoglycerol (n-C12:0) transporter via facilitated diffusion (periplasm), no gene assigned. MetaNetX MNXR94764.
- 2-Acyl-sn-glycero-3-phosphoglycerol (n-C14:0) [periplasm] -> 2-Acyl-sn-glycero-3-phosphoglycerol (n-C14:0) [cytosol]. 2-Acyl-sn-glycero-3-phosphoglycerol (n-C14:0) transporter via facilitated diffusion (periplasm), no gene assigned. MetaNetX MNXR94765.
- 2-Acyl-sn-glycero-3-phosphoglycerol (n-C14:1) [periplasm] -> 2-Acyl-sn-glycero-3-phosphoglycerol (n-C14:1) [cytosol]. 2-Acyl-sn-glycero-3-phosphoglycerol (n-C14:1) transporter via facilitated diffusion (periplasm), no gene assigned. MetaNetX MNXR94766.
- 2-Acyl-sn-glycero-3-phosphoglycerol (n-C16:1) [periplasm] -> 2-Acyl-sn-glycero-3-phosphoglycerol (n-C16:1) [cytosol]. 2-Acyl-sn-glycero-3-phosphoglycerol (n-C16:1) transporter via facilitated diffusion (periplasm), no gene assigned. MetaNetX MNXR94768.
- 2-Acyl-sn-glycero-3-phosphoglycerol (n-C18:0) [periplasm] -> 2-Acyl-sn-glycero-3-phosphoglycerol (n-C18:0) [cytosol]. 2-Acyl-sn-glycero-3-phosphoglycerol (n-C18:0) transporter via facilitated diffusion (periplasm), no gene assigned. MetaNetX MNXR94769.
- 2-Acyl-sn-glycero-3-phosphoglycerol (n-C18:1) [periplasm] -> 2-Acyl-sn-glycero-3-phosphoglycerol (n-C18:1) [cytosol]. 2-Acyl-sn-glycero-3-phosphoglycerol (n-C18:1) transporter via facilitated diffusion (periplasm), no gene assigned. MetaNetX MNXR94770.
- 2-Dehydro-D-gluconate [periplasm] + H+ [periplasm] -> 2-Dehydro-D-gluconate [cytosol] + H+ [cytosol]. 2 ketogluconate transporter, no gene assigned. MetaNetX MNXR94790.
- 4 Hydroxyphenylacetic acid C8H8O3 [periplasm] + H+ [periplasm] -> 4 Hydroxyphenylacetic acid C8H8O3 [cytosol] + H+ [cytosol]. 4 hydroxyphenylacetate transport in via proton symport periplasm, no gene assigned. MetaNetX MNXR137948.
- 4 Oxopentanoate [periplasm] + Sodium [periplasm] -> 4 Oxopentanoate [cytosol] + Sodium [cytosol]. 4 Oxopentanoate transport via Na symport, no gene assigned.
- N-Acetyl-D-glucosamine [periplasm] + Phosphoenolpyruvate [cytosol] -> N-Acetyl-D-glucosamine 6-phosphate [cytosol] + Pyruvate [cytosol]. N-Acetyl-D-glucosamine transport via PEP:Pyr PTS  (periplasm), encoded by WP_056695083.1. MetaNetX MNXR95253.
- Cis-Aconitate [periplasm] + Sodium [periplasm] -> Cis-Aconitate [cytosol] + Sodium [cytosol]. Citrate transport via sodium symport  periplasm, encoded by WP_056699319.1 and WP_056699323.1 and WP_082537493.1.
- Cis-Aconitate [periplasm] -> Cis-Aconitate [cytosol]. Cisaconitate transport periplasm, encoded by WP_056699319.1 and WP_056699323.1 and WP_082537493.1. MetaNetX MNXR95381.
- Acetate [periplasm] + Sodium [periplasm] -> Acetate [cytosol] + Sodium [cytosol]. Na+/Acetate symport (periplasm), no gene assigned. MetaNetX MNXR95430.
- 2-Oxoglutarate [periplasm] + H+ [periplasm] -> 2-Oxoglutarate [cytosol] + H+ [cytosol]. 2-oxoglutarate reversible transport via symport (periplasm), encoded by WP_056700252.1 or WP_200944704.1. Rhea 29011, 29012; MetaNetX MNXR95661.
- D-Alanyl-D-alanine [periplasm] + ATP [cytosol] + H2O [cytosol] -> ADP [cytosol] + D-Alanyl-D-alanine [cytosol] + H+ [cytosol] + Phosphate [cytosol]. D-alanyl-D-alanine (DalaDala) transport via ABC system (periplasm), encoded by (WP_056694554.1 and WP_056698113.1 and WP_200944659.1) or (WP_056688386.1 and WP_056688389.1 and WP_056688395.1 and WP_056688398.1) or (WP_056688386.1 and WP_056688389.1 and WP_056688395.1 and WP_056688401.1) or (WP_056692786.1 and WP_056694554.1 and WP_056698113.1 and WP_200944659.1) or (WP_056688386.1 and WP_056688389.1 and WP_056688395.1 and WP_056688398.1 and WP_056688401.1) or (WP_056688386.1 and WP_056688389.1 and WP_056688395.1 and WP_056688398.1 and WP_056698237.1). MetaNetX MNXR95677.
- L-Alanine [periplasm] + ATP [cytosol] + H2O [cytosol] -> ADP [cytosol] + L-Alanine [cytosol] + H+ [cytosol] + Phosphate [cytosol]. L-alanine transport via ABC system (periplasm), encoded by WP_056694235.1 or (WP_056687721.1 and WP_056697071.1 and WP_082537392.1) or (WP_056687721.1 and WP_056697071.1 and WP_056697324.1 and WP_082537392.1) or (WP_056695171.1 and WP_056697320.1 and WP_056697324.1 and WP_082537392.1) or (WP_056697071.1 and WP_056697320.1 and WP_056697324.1 and WP_082537392.1). MetaNetX MNXR95703.
- L-Alanine [periplasm] + Sodium [periplasm] -> L-Alanine [cytosol] + Sodium [cytosol]. L-alanine transport in via sodium symport (periplasm), encoded by WP_056700242.1. Rhea 29283, 29284; MetaNetX MNXR95692.
- Ampicillin [periplasm] -> Ampicillin [cytosol]. Ampicilin transport  periplasm, no gene assigned.
- Arsenite [cytosol] + ATP [cytosol] + H2O [cytosol] -> ADP [cytosol] + Arsenite [periplasm] + H+ [cytosol] + Phosphate [cytosol]. Arsenite efflux via ATP hydrolysis (periplasm) (EC 3.6.3.16), encoded by WP_056688286.1. Rhea 11348, 11349; MetaNetX MNXR96072.
- Arsenate [periplasm] + H+ [periplasm] -> Arsenate [cytosol] + H+ [cytosol]. Arsenate reversible transport via symport (periplasm), no gene assigned. MetaNetX MNXR96074.
- L-Aspartate [periplasm] + ATP [cytosol] + H2O [cytosol] -> ADP [cytosol] + L-Aspartate [cytosol] + H+ [cytosol] + Phosphate [cytosol]. L-aspartate transport via ABC system (periplasm) (EC 3.6.3.21), encoded by WP_056696497.1 or (WP_056693795.1 and WP_056693798.1 and WP_056693803.1 and WP_200944672.1). Rhea 29039, 29040; MetaNetX MNXR96103.
- ATP [cytosol] + H2O [cytosol] + Bicarbonate [periplasm] -> ADP [cytosol] + H+ [cytosol] + Bicarbonate [cytosol] + Phosphate [cytosol]. Bicarbonate transport via ABC system (periplasm), encoded by WP_056694666.1. MetaNetX MNXR96227.
- ATP [cytosol] + Butanesulfonate [periplasm] + H2O [cytosol] -> ADP [cytosol] + Butanesulfonate [cytosol] + H+ [cytosol] + Phosphate [cytosol]. Butanesulfonate transport via ABC system (periplasm), encoded by WP_056687780.1 or WP_056691824.1 or (WP_056687758.1 and WP_056687761.1) or (WP_056687758.1 and WP_200944628.1) or (WP_056691824.1 and WP_056691825.1) or (WP_056687758.1 and WP_056687761.1 and WP_200944628.1) or (WP_056691824.1 and WP_056691825.1 and WP_156382159.1). MetaNetX MNXR96350.
- Butyrate (n-C4:0) [periplasm] + Sodium [periplasm] -> Butyrate (n-C4:0) [cytosol] + Sodium [cytosol]. Butyrate transport via sodium symport (periplasm), no gene assigned. MetaNetX MNXR96354.
- Benzoate [periplasm] + H+ [periplasm] -> Benzoate [cytosol] + H+ [cytosol]. Benzoate transport in via proton symport (periplasm), encoded by WP_056697049.1. MetaNetX MNXR96371.
- Cadmium [cytosol] + H+ [periplasm] + Potassium [periplasm] -> Cadmium [periplasm] + H+ [cytosol] + Potassium [cytosol]. Cadmium (Cd+2) transport out via proton antiport (periplasm), encoded by WP_156382206.1 or (WP_056689915.1 and WP_056699652.1). MetaNetX MNXR96498.
- ATP [cytosol] + Cys Gly [periplasm] + H2O [cytosol] -> ADP [cytosol] + Cys Gly [cytosol] + H+ [cytosol] + Phosphate [cytosol]. L-Cysteinylglycine (Cys-Gly) transport via ABC system (periplasm), encoded by (WP_056688386.1 and WP_056688389.1 and WP_056688395.1 and WP_056688398.1) or (WP_056688386.1 and WP_056688389.1 and WP_056688395.1 and WP_056688401.1) or (WP_056688386.1 and WP_056688389.1 and WP_056688395.1 and WP_056688398.1 and WP_056688401.1) or (WP_056688386.1 and WP_056688389.1 and WP_056688395.1 and WP_056688398.1 and WP_056698237.1). MetaNetX MNXR96656.
- N,N'-diacetylchitobiose [periplasm] + Phosphoenolpyruvate [cytosol] -> Diacetylchitobiose-6-phosphate [cytosol] + Pyruvate [cytosol]. Chitobiose transport via PEP:Pyr PTS (periplasm), encoded by WP_056695083.1. MetaNetX MNXR138170.
- Trans-Cinnamate [cytosol] <-> Trans-Cinnamate [periplasm]. Cinnamic acid transport  diffusion  periplasm, no gene assigned.
- Chloramphenicol [periplasm] -> Chloramphenicol [cytosol]. Chloramphenicol transport via diffusion  periplasm to cytosol, no gene assigned.
- CO2 [periplasm] <-> CO2 [cytosol]. CO2 transporter via diffusion (periplasm), spontaneous (no gene). MetaNetX MNXR96810.
- Co2+ [cytosol] + H+ [periplasm] + Potassium [periplasm] -> Co2+ [periplasm] + H+ [cytosol] + Potassium [cytosol]. Cobalt transport out via proton antiporter (periplasm), encoded by WP_156382206.1 or (WP_056689915.1 and WP_056699652.1). MetaNetX MNXR96822.
- ATP [cytosol] + L-Carnitine [periplasm] + H2O [cytosol] -> ADP [cytosol] + L-Carnitine [cytosol] + H+ [cytosol] + Phosphate [cytosol]. L-carnitine transport via ABC system (periplasm), encoded by WP_056693941.1 or (WP_056688377.1 and WP_156382042.1) or (WP_056693252.1 and WP_056693941.1). Rhea 38719, 38720; MetaNetX MNXR96905.
- L-Carnitine [periplasm] + H+ [periplasm] -> L-Carnitine [cytosol] + H+ [cytosol]. L-carnitine outward transport (H+ antiport), encoded by WP_200944704.1. MetaNetX MNXR96907.
- Creatinine [periplasm] + H+ [periplasm] -> Creatinine [cytosol] + H+ [cytosol]. Cretinine transport via proton symport  reversible  periplasm, no gene assigned.
- ATP [cytosol] + Crotonobetaine [periplasm] + H2O [cytosol] -> ADP [cytosol] + Crotonobetaine [cytosol] + H+ [cytosol] + Phosphate [cytosol]. Crotonobetaine transport via ABC system (periplasm), encoded by WP_056693941.1 or (WP_056693252.1 and WP_056693941.1). MetaNetX MNXR96938.
- Crotonobetaine [periplasm] + H+ [periplasm] <-> Crotonobetaine [cytosol] + H+ [cytosol]. Cronobetaine outward transport (H+ antiport), encoded by WP_200944704.1. MetaNetX MNXR96939.
- ATP [cytosol] + Copper [periplasm] + H2O [cytosol] -> ADP [cytosol] + Copper [cytosol] + H+ [cytosol] + Phosphate [cytosol]. Copper transport via ABC system (periplasm) (EC 3.6.3.4), encoded by WP_056694722.1. Rhea 10376, 10377; MetaNetX MNXR96952.
- Hydrogen cyanide [periplasm] + H+ [periplasm] -> Hydrogen cyanide [cytosol] + H+ [cytosol]. Cyanate transport via proton symport  periplasm, no gene assigned.
- Carbon monoxide [periplasm] <-> Carbon monoxide [cytosol]. Co transport via diffusion (periplasm to cytosol), spontaneous (no gene). MetaNetX MNXR96863.
- D-Alanine [periplasm] + ATP [cytosol] + H2O [cytosol] -> ADP [cytosol] + D-Alanine [cytosol] + H+ [cytosol] + Phosphate [cytosol]. D-alanine transport via ABC peptide transporter, encoded by WP_056687728.1 and WP_056697320.1 and WP_056697322.1 and WP_056697324.1 and WP_056697425.1.
- H+ [periplasm] + D Tyrosine [periplasm] -> H+ [cytosol] + D Tyrosine [cytosol]. D tyrosine reversible transport via proton symport  periplasm, no gene assigned.
- 1-deoxy-D-xylulose [periplasm] + H+ [periplasm] -> 1-deoxy-D-xylulose [cytosol] + H+ [cytosol]. 1-deoxy-d-xyluose transport, no gene assigned. MetaNetX MNXR97834.
- Ethanolamine [periplasm] + H+ [periplasm] -> Ethanolamine [cytosol] + H+ [cytosol]. Ethanolamine transport in via proton symport, encoded by WP_056694727.1. MetaNetX MNXR97975.
- ATP [cytosol] + Ethanesulfonate [periplasm] + H2O [cytosol] -> ADP [cytosol] + Ethanesulfonate [cytosol] + H+ [cytosol] + Phosphate [cytosol]. Ethanesulfonate transport via ABC system (periplasm), encoded by WP_056687780.1 or WP_056691824.1 or (WP_056691824.1 and WP_056691825.1) or (WP_056687758.1 and WP_056687761.1 and WP_200944628.1) or (WP_056691824.1 and WP_056691825.1 and WP_156382159.1). MetaNetX MNXR97977.
- Ethanol [periplasm] <-> Ethanol [cytosol]. Ethanol reversible transport via diffusion (periplasm), spontaneous (no gene). Rhea 35267, 35268; MetaNetX MNXR97980.
- 3-Methylbutanoic acid [periplasm] + ATP [cytosol] + CoA [cytosol] + H+ [periplasm] -> AMP [cytosol] + H+ [cytosol] + Isovaleryl-CoA [cytosol] + Diphosphate [cytosol]. Fatty-acid--CoA ligase (isovalerate transport via vectoral Co-A coupling), no gene assigned. MetaNetX MNXR99202.
- ATP [cytosol] + CoA [cytosol] + H+ [periplasm] + Pentanoate [periplasm] -> AMP [cytosol] + H+ [cytosol] + Diphosphate [cytosol] + Pentanoyl-CoA [cytosol]. Fatty-acid--CoA ligase (pentanoate / valerate transport via vectoral Co-A coupling), encoded by WP_200944779.1. MetaNetX MNXR99203.
- Formaldehyde [periplasm] <-> Formaldehyde [cytosol]. Formaldehyde transport via diffusion (periplasm), spontaneous (no gene). MetaNetX MNXR99238.
- Iron (Fe3+) [periplasm] + GTP [cytosol] + H2O [cytosol] -> Iron (Fe3+) [cytosol] + GDP [cytosol] + H+ [cytosol] + Phosphate [cytosol]. Iron (III) transport via ABC system (GTP) (periplasm), encoded by WP_056694796.1. MetaNetX MNXR99513.
- ATP [cytosol] + Enterochelin [cytosol] + H2O [cytosol] -> ADP [cytosol] + Enterochelin [periplasm] + H+ [cytosol] + Phosphate [cytosol]. Enterochelin transport2 via ABC system periplasm, encoded by WP_056698498.1 or WP_056699129.1. MetaNetX MNXR99542.
- Enterochelin [cytosol] + H+ [periplasm] -> Enterochelin [periplasm] + H+ [cytosol]. Enterochelin transport (secretion), encoded by WP_056695120.1. Rhea 29435, 29436; MetaNetX MNXR99550.
- D-Fructose [periplasm] + Phosphoenolpyruvate [cytosol] -> D-Fructose 6-phosphate [cytosol] + Pyruvate [cytosol]. Fructose transport via PEP:Pyr PTS (f6p generating) (periplasm), encoded by WP_056695083.1. MetaNetX MNXR99662.
- D-Fructose [periplasm] + Phosphoenolpyruvate [cytosol] -> D-Fructose 1-phosphate [cytosol] + Pyruvate [cytosol]. D-fructose transport via PEP:Pyr PTS (periplasm), encoded by WP_056695083.1. MetaNetX MNXR99661.
- ATP [cytosol] + Sn-Glycero-3-phosphocholine [periplasm] + H2O [cytosol] -> ADP [cytosol] + Sn-Glycero-3-phosphocholine [cytosol] + H+ [cytosol] + Phosphate [cytosol]. Sn-glycerol-3-phosphocholine transport via ABC system (periplasm), encoded by (WP_056695598.1 and WP_056698010.1 and WP_056698013.1 and WP_056698015.1) or (WP_056698010.1 and WP_056698013.1 and WP_056698015.1 and WP_056698783.1). MetaNetX MNXR99873.
- ATP [cytosol] + Sn-Glycero-3-phosphoethanolamine [periplasm] + H2O [cytosol] -> ADP [cytosol] + Sn-Glycero-3-phosphoethanolamine [cytosol] + H+ [cytosol] + Phosphate [cytosol]. Sn-glycerol-3-phosphoethanolamine transport via ABC system (periplasm), encoded by (WP_056695598.1 and WP_056698010.1 and WP_056698013.1 and WP_056698015.1) or (WP_056698010.1 and WP_056698013.1 and WP_056698015.1 and WP_056698783.1). MetaNetX MNXR99883.
- ATP [cytosol] + Glycerophosphoglycerol [periplasm] + H2O [cytosol] -> ADP [cytosol] + Glycerophosphoglycerol [cytosol] + H+ [cytosol] + Phosphate [cytosol]. Sn-glycerol-3-phosphoglycerol transport via ABC system (periplasm), encoded by (WP_056695598.1 and WP_056698010.1 and WP_056698013.1 and WP_056698015.1) or (WP_056698010.1 and WP_056698013.1 and WP_056698015.1 and WP_056698783.1). MetaNetX MNXR99885.
- ATP [cytosol] + Sn-Glycero-3-phospho-1-inositol [periplasm] + H2O [cytosol] -> ADP [cytosol] + Sn-Glycero-3-phospho-1-inositol [cytosol] + H+ [cytosol] + Phosphate [cytosol]. Sn-glycerol-3-phosphoethanolamine transport via ABC system (periplasm), encoded by (WP_056695598.1 and WP_056698010.1 and WP_056698013.1 and WP_056698015.1) or (WP_056698010.1 and WP_056698013.1 and WP_056698015.1 and WP_056698783.1). MetaNetX MNXR99887.
- ATP [cytosol] + Glycerophosphoserine [periplasm] + H2O [cytosol] -> ADP [cytosol] + Glycerophosphoserine [cytosol] + H+ [cytosol] + Phosphate [cytosol]. Sn-glycerol-3-phosphoserine transport via ABC system (periplasm), encoded by (WP_056695598.1 and WP_056698010.1 and WP_056698013.1 and WP_056698015.1) or (WP_056698010.1 and WP_056698013.1 and WP_056698015.1 and WP_056698783.1). MetaNetX MNXR99892.
- D-Galacturonate [periplasm] + H+ [periplasm] -> D-Galacturonate [cytosol] + H+ [cytosol]. D-galacturonate transport via proton symport, reversible (periplasm), encoded by WP_056695136.1 and WP_056699995.1. MetaNetX MNXR100020.
- ATP [cytosol] + D-Galactose [periplasm] + H2O [cytosol] -> ADP [cytosol] + D-Galactose [cytosol] + H+ [cytosol] + Phosphate [cytosol]. D-galactose transport via ABC system (periplasm) (EC 3.6.3.17), encoded by (WP_056688598.1 and WP_156382047.1) or (WP_056688598.1 and WP_056695219.1 and WP_156382047.1) or (WP_056688598.1 and WP_056695219.1 and WP_200944693.1) or (WP_056688598.1 and WP_156381972.1 and WP_156382047.1) or (WP_056693404.1 and WP_056693408.1 and WP_082537129.1) or (WP_056693404.1 and WP_056693410.1 and WP_082537129.1) or (WP_056693404.1 and WP_056693408.1 and WP_056693410.1 and WP_082537129.1). MetaNetX MNXR100023.
- D-Glucuronate [periplasm] + H+ [periplasm] -> D-Glucuronate [cytosol] + H+ [cytosol]. D-glucuronate transport via proton symport, reversible (periplasm), encoded by WP_056695136.1 and WP_056699995.1. Rhea 28955, 28956; MetaNetX MNXR100234.
- ATP [cytosol] + D-Glucose [periplasm] + H2O [cytosol] -> ADP [cytosol] + D-Glucose [cytosol] + H+ [cytosol] + Phosphate [cytosol]. D-glucose transport via ABC system (periplasm) (EC 3.6.3.17), encoded by WP_056695598.1 or (WP_056688598.1 and WP_156382047.1) or (WP_056688598.1 and WP_056695219.1 and WP_156382047.1) or (WP_056688598.1 and WP_056695219.1 and WP_200944693.1) or (WP_056688598.1 and WP_156381972.1 and WP_156382047.1). MetaNetX MNXR100236.
- D-Glucose [periplasm] + Phosphoenolpyruvate [cytosol] -> D-Glucose 6-phosphate [cytosol] + Pyruvate [cytosol]. D-glucose transport via PEP:Pyr PTS (periplasm), encoded by WP_056695083.1. MetaNetX MNXR100237.
- ATP [cytosol] + L-Glutamine [periplasm] + H2O [cytosol] -> ADP [cytosol] + L-Glutamine [cytosol] + H+ [cytosol] + Phosphate [cytosol]. L-glutamine transport via ABC system (periplasm) (EC 3.6.3.21), encoded by (WP_056688985.1 and WP_056698383.1) or (WP_056688985.1 and WP_056689224.1 and WP_056698086.1) or (WP_056689224.1 and WP_056692779.1 and WP_056698086.1). Rhea 29895, 29896; MetaNetX MNXR100258.
- 4-Aminobutanoate [cytosol] + L-Glutamate [periplasm] <-> 4-Aminobutanoate [periplasm] + L-Glutamate [cytosol]. 4-aminobutyrate/glutamate antiport (periplasm), no gene assigned. Rhea 28919, 28920; MetaNetX MNXR100276.
- Glutarate [periplasm] + H+ [periplasm] -> Glutarate [cytosol] + H+ [cytosol]. Glutarate reversible transport via symport  periplasm, encoded by WP_056700252.1.
- ATP [cytosol] + L-Glutamate [periplasm] + H2O [cytosol] -> ADP [cytosol] + L-Glutamate [cytosol] + H+ [cytosol] + Phosphate [cytosol]. L-glutamate transport via ABC system (periplasm) (EC 3.6.3.21), encoded by WP_056696497.1 or (WP_056693795.1 and WP_056693798.1 and WP_056693803.1 and WP_200944672.1). Rhea 29035, 29036; MetaNetX MNXR100299.
- L-Glutamate [periplasm] + H+ [periplasm] -> L-Glutamate [cytosol] + H+ [cytosol]. L-glutamate transport via proton symport, reversible (periplasm), encoded by WP_056691254.1 and WP_200944649.1. MetaNetX MNXR100300.
- L-Glutamate [periplasm] + Sodium [periplasm] -> L-Glutamate [cytosol] + Sodium [cytosol]. Na+/glutamate symport (periplasm), encoded by WP_056691254.1 and WP_200944649.1. Rhea 29031, 29032; MetaNetX MNXR100285.
- ATP [cytosol] + Glycerol 2-phosphate [periplasm] + H2O [cytosol] -> ADP [cytosol] + Glycerol 2-phosphate [cytosol] + H+ [cytosol] + Phosphate [cytosol]. Sn-Glycerol 2-phosphate transport via ABC system (periplasm), encoded by WP_056695598.1 and WP_056698010.1 and WP_056698013.1 and WP_056698015.1. Rhea 34759, 34760; MetaNetX MNXR100318.
- ATP [cytosol] + Glycerol 3-phosphate [periplasm] + H2O [cytosol] -> ADP [cytosol] + Glycerol 3-phosphate [cytosol] + H+ [cytosol] + Phosphate [cytosol]. Sn-Glycerol 3-phosphate transport via ABC system (periplasm) (EC 3.6.3.20), encoded by (WP_056695598.1 and WP_056698010.1 and WP_056698013.1 and WP_056698015.1) or (WP_056698010.1 and WP_056698013.1 and WP_056698015.1 and WP_056698783.1). Rhea 21668, 21669; MetaNetX MNXR100320.
- Glycerol [cytosol] <-> Glycerol [periplasm]. Glycerol transport via channel (periplasm), spontaneous (no gene). Rhea 29675, 29676; MetaNetX MNXR100343.
- Glycine [periplasm] + Sodium [periplasm] -> Glycine [cytosol] + Sodium [cytosol]. Glycine transport in via sodium symport (periplasm), encoded by WP_056700242.1. MetaNetX MNXR100351.
- Guanosine [cytosol] + H+ [periplasm] -> Guanosine [periplasm] + H+ [cytosol]. Guanosine transport out via proton antiport (periplasm), encoded by WP_200944721.1.
- H2O [periplasm] <-> H2O [cytosol]. H2O transport via diffusion (periplasm), encoded by WP_056694653.1 (can also be spontaneous). Rhea 29667, 29668; MetaNetX MNXR98641.
- 3 Hydroxy 4 acetylthiobutanoic acid [periplasm] <-> 3 Hydroxy 4 acetylthiobutanoic acid [cytosol]. S 3 Hydroxyacetylthio acid transport diffusion C40   periplasm, no gene assigned.
- Mercury charged 2 [periplasm] -> Mercury charged 2 [cytosol]. Mercury  Hg2  transport via diffusion  periplasm to cytoplasm, no gene assigned.
- ATP [cytosol] + H2O [cytosol] + L-Histidine [periplasm] -> ADP [cytosol] + H+ [cytosol] + L-Histidine [cytosol] + Phosphate [cytosol]. L-histidine transport via ABC system (periplasm) (EC 3.6.3.21), encoded by WP_056694235.1 or (WP_056688044.1 and WP_056689342.1) or (WP_056689342.1 and WP_156381927.1) or (WP_056688044.1 and WP_056688047.1 and WP_056689342.1) or (WP_056693795.1 and WP_056693798.1 and WP_056693803.1 and WP_200944672.1). Rhea 29891, 29892; MetaNetX MNXR100644.
- ATP [cytosol] + H2O [cytosol] + Potassium [periplasm] -> ADP [cytosol] + H+ [periplasm] + Potassium [cytosol] + Phosphate [cytosol]. H+/K+ gastric/non-gastric P-ATPase and ABC ATPase (periplasm) (EC 3.6.3.10, 3.6.3.12), encoded by WP_056695058.1 and WP_056695060.1 and WP_056695061.1. Rhea 16777, 16778; MetaNetX MNXR100657.
- Isocitrate [periplasm] + Sodium [periplasm] -> Isocitrate [cytosol] + Sodium [cytosol]. Citrate transport via sodium symport  periplasm, encoded by WP_056699319.1 and WP_056699323.1 and WP_082537493.1.
- Isocitrate [periplasm] -> Isocitrate [cytosol]. Isocitrate transport periplasm, encoded by WP_056699319.1 and WP_056699323.1 and WP_082537493.1. MetaNetX MNXR100788.
- ATP [cytosol] + H2O [cytosol] + L-Isoleucine [periplasm] -> ADP [cytosol] + H+ [cytosol] + L-Isoleucine [cytosol] + Phosphate [cytosol]. L-isoleucine transport via ABC system (periplasm), encoded by (WP_056687721.1 and WP_056697071.1 and WP_082537392.1) or (WP_056687721.1 and WP_056697071.1 and WP_056697324.1 and WP_082537392.1) or (WP_056693795.1 and WP_056693798.1 and WP_056693803.1 and WP_200944672.1) or (WP_056695171.1 and WP_056697320.1 and WP_056697324.1 and WP_082537392.1) or (WP_056697071.1 and WP_056697320.1 and WP_056697324.1 and WP_082537392.1) or (WP_056687728.1 and WP_056697320.1 and WP_056697322.1 and WP_056697324.1 and WP_056697425.1) or (WP_056691856.1 and WP_056697069.1 and WP_056697071.1 and WP_056697073.1 and WP_056697075.1). Rhea 29819, 29820; MetaNetX MNXR100821.
- H+ [periplasm] + Indole [periplasm] -> H+ [cytosol] + Indole [cytosol]. Indole transport via proton symport, irreversible (periplasm), encoded by WP_056694063.1 or (WP_056694063.1 and WP_156382162.1) or (WP_056694063.1 and WP_200944674.1) or (WP_056694063.1 and WP_156382162.1 and WP_200944674.1). Rhea 29227, 29228; MetaNetX MNXR100835.
- H+ [periplasm] + Inosine [cytosol] -> H+ [cytosol] + Inosine [periplasm]. Inosine transport out via proton antiport (perisplasm), encoded by WP_200944721.1.
- ATP [cytosol] + H2O [cytosol] + Isethionic acid [periplasm] -> ADP [cytosol] + H+ [cytosol] + Isethionic acid [cytosol] + Phosphate [cytosol]. Isethionate transport via ABC system (periplasm), encoded by WP_056687780.1 or WP_056691824.1 or (WP_056687758.1 and WP_056687761.1) or (WP_056687758.1 and WP_200944628.1) or (WP_056691824.1 and WP_056691825.1) or (WP_056687758.1 and WP_056687761.1 and WP_200944628.1) or (WP_056691824.1 and WP_056691825.1 and WP_156382159.1). MetaNetX MNXR100880.
- H+ [periplasm] + Lactose [cytosol] -> H+ [cytosol] + Lactose [periplasm]. Lactose transport via proton aniport (periplasm), encoded by WP_056698540.1 or WP_056699552.1. Rhea 28863, 28864; MetaNetX MNXR101026.
- L-Cysteate [periplasm] + ATP [cytosol] + H2O [cytosol] -> L-Cysteate [cytosol] + ADP [cytosol] + H+ [cytosol] + Phosphate [cytosol]. L-cysteate transport via ABC system (periplasm), encoded by WP_056687780.1. MetaNetX MNXR101033.
- ATP [cytosol] + H2O [cytosol] + Maltohexaose [periplasm] -> ADP [cytosol] + H+ [cytosol] + Maltohexaose [cytosol] + Phosphate [cytosol]. Maltohexaose transport via ABC system (periplasm), encoded by WP_056693765.1 or WP_056698783.1. MetaNetX MNXR101353.
- ATP [cytosol] + H2O [cytosol] + Maltose [periplasm] -> ADP [cytosol] + H+ [cytosol] + Maltose [cytosol] + Phosphate [cytosol]. Maltose transport via ABC system (periplasm) (EC 3.6.3.19), encoded by WP_056693765.1 or WP_056698783.1. Rhea 22132, 22133; MetaNetX MNXR101362.
- Maltose [periplasm] + Phosphoenolpyruvate [cytosol] -> Maltose 6'-phosphate [cytosol] + Pyruvate [cytosol]. Maltose transport via PEP:Pyr PTS (periplasm), encoded by WP_056695083.1. MetaNetX MNXR101363.
- D-Mannose [periplasm] + Phosphoenolpyruvate [cytosol] -> D-Mannose 6-phosphate [cytosol] + Pyruvate [cytosol]. D-mannose transport via PEP:Pyr PTS (periplasm), encoded by WP_056695083.1. MetaNetX MNXR101401.
- H+ [periplasm] + Melibiose [cytosol] -> H+ [cytosol] + Melibiose [periplasm]. Melibiose transport in via antiport (periplasm), encoded by WP_056698540.1 or WP_056699552.1. MetaNetX MNXR138588.
- Methanol [periplasm] <-> Methanol [cytosol]. Methanol reversible transport via diffusion (periplasm), spontaneous (no gene). Rhea 34871, 34872; MetaNetX MNXR101464.
- ATP [cytosol] + H2O [cytosol] + D-Methionine [periplasm] -> ADP [cytosol] + H+ [cytosol] + D-Methionine [cytosol] + Phosphate [cytosol]. D-methionine transport via ABC system (periplasm), encoded by WP_056696444.1 or (WP_056691814.1 and WP_056696444.1) or (WP_056693000.1 and WP_056693004.1 and WP_082537107.1). Rhea 29767, 29768; MetaNetX MNXR101472.
- H+ [periplasm] + Magnesium [periplasm] -> H+ [cytosol] + Magnesium [cytosol]. Magnesium transport in via proton symport (periplasm), encoded by WP_056696087.1. MetaNetX MNXR101553.
- ATP [cytosol] + H2O [cytosol] + Methanesulfonate [periplasm] -> ADP [cytosol] + H+ [cytosol] + Methanesulfonate [cytosol] + Phosphate [cytosol]. Methanesulfonate transport via ABC system (periplasm), encoded by WP_056687780.1 or WP_056691824.1 or (WP_056691824.1 and WP_056691825.1) or (WP_056687758.1 and WP_056687761.1 and WP_200944628.1) or (WP_056691824.1 and WP_056691825.1 and WP_156382159.1). MetaNetX MNXR101741.
- M-Xylene [periplasm] <-> M-Xylene [cytosol]. Passive diffusion, no gene assigned. MetaNetX MNXR101794.
- H+ [periplasm] + Ammonium [cytosol] -> H+ [cytosol] + Ammonium [periplasm]. Ammonia transport out via proton antiport, encoded by WP_082537372.1.
- H+ [periplasm] + Potassium [periplasm] + Nickel [cytosol] -> H+ [cytosol] + Potassium [cytosol] + Nickel [periplasm]. Nickel transport out via antiport (periplasm), encoded by WP_156382206.1 or (WP_056689915.1 and WP_056699652.1). MetaNetX MNXR101957.
- ATP [cytosol] + H2O [cytosol] + Nitrate [periplasm] -> ADP [cytosol] + H+ [cytosol] + Nitrate [cytosol] + Phosphate [cytosol]. Nitrate transport via ABC system (periplasm) (EC 3.6.3.26), encoded by WP_056694666.1 or (WP_056687758.1 and WP_056687777.1) or (WP_056694666.1 and WP_056694668.1) or (WP_056694666.1 and WP_056696148.1) or (WP_056694666.1 and WP_082537197.1) or (WP_056694666.1 and WP_056694668.1 and WP_056696148.1) or (WP_056694666.1 and WP_056694668.1 and WP_082537197.1) or (WP_056694666.1 and WP_056696148.1 and WP_082537197.1) or (WP_056694666.1 and WP_056694668.1 and WP_056696148.1 and WP_082537197.1). Rhea 13181, 13182; MetaNetX MNXR101991.
- H+ [periplasm] + Nitrate [periplasm] -> H+ [cytosol] + Nitrate [cytosol]. Nitrate transport in via proton symport (periplasm), encoded by WP_056695165.1. MetaNetX MNXR101993.
- ATP [cytosol] + H2O [cytosol] + Ornithine [periplasm] -> ADP [cytosol] + H+ [cytosol] + Ornithine [cytosol] + Phosphate [cytosol]. Ornithine transport via ABC system (periplasm) (EC 3.6.3.21), encoded by WP_056689342.1 or (WP_056688044.1 and WP_056689342.1) or (WP_056688044.1 and WP_056689342.1 and WP_056696855.1) or (WP_056689342.1 and WP_056693287.1 and WP_082536865.1) or (WP_056688044.1 and WP_056688047.1 and WP_056689342.1 and WP_082536865.1). Rhea 29883, 29884; MetaNetX MNXR102222.
- H+ [periplasm] + Oxalate [cytosol] -> H+ [cytosol] + Oxalate [periplasm]. OxalateH antiporter  periplasm, no gene assigned.
- ATP [cytosol] + H2O [cytosol] + 1,2-didodecanoyl-sn-glycerol 3-phosphate [cytosol] -> ADP [cytosol] + H+ [cytosol] + 1,2-didodecanoyl-sn-glycerol 3-phosphate [periplasm] + Phosphate [cytosol]. Phosphatidate transport via ABC system (n-C12:0, periplasm), encoded by WP_056687899.1 or WP_056688442.1. MetaNetX MNXR102304.
- ATP [cytosol] + H2O [cytosol] + 1,2-ditetradecanoyl-sn-glycerol 3-phosphate [cytosol] -> ADP [cytosol] + H+ [cytosol] + 1,2-ditetradecanoyl-sn-glycerol 3-phosphate [periplasm] + Phosphate [cytosol]. Phosphatidate transport via ABC system (n-C14:0, periplasm), encoded by WP_056688442.1. MetaNetX MNXR102305.
- ATP [cytosol] + H2O [cytosol] + 1,2-ditetradec-7-enoyl-sn-glycerol 3-phosphate [cytosol] -> ADP [cytosol] + H+ [cytosol] + 1,2-ditetradec-7-enoyl-sn-glycerol 3-phosphate [periplasm] + Phosphate [cytosol]. Phosphatidate transport via ABC system (n-C14:1, periplasm), encoded by WP_056688442.1. MetaNetX MNXR102306.